One subsystem of Lactobacillus herbarum strain TCF032-E4 (Tjmoutinho/Lactobacillus), a genome-scale metabolic model of Lactiplantibacillus herbarum: 22 reactions and 38 genes.
The model file names no subsystems; reactions are grouped by the subsystem or pathway that their identifiers have in BiGG, VMH, KEGG or MetaCyc, so a group may be only a fragment of its pathway.

1. ITP:oxaloacetate carboxy-lyase (adding ITP; phosphoenolpyruvate-forming), EC 4.1.1.32
   Oxaloacetate + ITP ⇌ CO2 + Phosphoenolpyruvate + IDP  (cytosol)
   Genes: 1670446_._3_._peg_._2489

2. ATP:pyruvate 2-O-phosphotransferase, EC 2.7.1.40
   ATP + Pyruvate ⇌ ADP + Phosphoenolpyruvate + H+  (cytosol)
   Genes: 1670446_._3_._peg_._1168

3. 2-phospho-D-glycerate hydro-lyase (phosphoenolpyruvate-forming), EC 4.2.1.11
   2-Phospho-D-glycerate ⇌ H2O + Phosphoenolpyruvate  (cytosol)
   Genes: 1670446_._3_._peg_._833

4. Salicin 6-phosphate glucohydrolase, EC 3.2.1.86
   H2O + Salicin-6P → beta-D-Glucose 6-phosphate + Saligenin  (cytosol)
   Genes: (1670446_._3_._peg_._1050 or 1670446_._3_._peg_._1719 or 1670446_._3_._peg_._1740 or 1670446_._3_._peg_._2658 or 1670446_._3_._peg_._2659 or 1670446_._3_._peg_._372 or 1670446_._3_._peg_._555 or 1670446_._3_._peg_._556) or (1670446_._3_._peg_._1050 or 1670446_._3_._peg_._1719 or 1670446_._3_._peg_._1740 or 1670446_._3_._peg_._2658 or 1670446_._3_._peg_._2659 or 1670446_._3_._peg_._372 or 1670446_._3_._peg_._555 or 1670446_._3_._peg_._556)

5. beta-D-Glucose 6-phosphate ketol-isomerase, EC 5.3.1.9
   beta-D-Glucose 6-phosphate ⇌ D-fructose-6-phosphate  (cytosol)
   Genes: 1670446_._3_._peg_._927

6. ATP:beta-D-glucose 6-phosphotransferase, EC 2.7.1.1, 2.7.1.2
   ATP + beta-D-Glucose ⇌ ADP + H+ + beta-D-Glucose 6-phosphate  (cytosol)
   Genes: 1670446_._3_._peg_._2444

7. alpha-D-Glucose 6-phosphate ketol-isomerase, EC 5.1.3.15, 5.3.1.9
   D-glucose-6-phosphate ⇌ beta-D-Glucose 6-phosphate  (cytosol)
   Genes: 1670446_._3_._peg_._927

8. D-Glyceraldehyde-3-phosphate:NAD+ oxidoreductase(phosphorylating), EC 1.2.1.12, 1.2.1.59
   NAD + Phosphate + Glyceraldehyde3-phosphate ⇌ NADH + H+ + 1,3-Bisphospho-D-glycerate  (cytosol)
   Genes: 1670446_._3_._peg_._830

9. ATP:3-phospho-D-glycerate 1-phosphotransferase, EC 2.7.2.3
   ATP + 3-Phosphoglycerate ⇌ ADP + 1,3-Bisphospho-D-glycerate  (cytosol)
   Genes: 1670446_._3_._peg_._831

10. 3-phospho-D-glycerate 1,2-phosphomutase, EC 5.4.2.1, 5.4.2.4
   H+ + 1,3-Bisphospho-D-glycerate ⇌ DPG  (cytosol)
   Genes: 1670446_._3_._peg_._811

11. GTP:oxaloacetate carboxy-lyase (adding GTP;phosphoenolpyruvate-forming), EC 4.1.1.32
   Oxaloacetate + GTP → CO2 + GDP + Phosphoenolpyruvate  (cytosol)
   Genes: 1670446_._3_._peg_._2489

12. (S)-Lactate:NAD+ oxidoreductase, EC 1.1.1.27
   NAD + L-Lactate ⇌ NADH + Pyruvate + H+  (cytosol)
   Genes: (1670446_._3_._peg_._1392 or 1670446_._3_._peg_._1600 or 1670446_._3_._peg_._307 or 1670446_._3_._peg_._418) or (1670446_._3_._peg_._1392 or 1670446_._3_._peg_._1600 or 1670446_._3_._peg_._307 or 1670446_._3_._peg_._418)

13. pyruvate:thiamin diphosphate acetaldehydetransferase (decarboxylating), EC 1.2.4.1, 2.2.1.6, 4.1.1.1
   Pyruvate + TPP + H+ → CO2 + 2-Hydroxyethyl-ThPP  (cytosol)
   Genes: 1670446_._3_._peg_._1448 or (1670446_._3_._peg_._2290 and 1670446_._3_._peg_._2291)

14. 2-(alpha-Hydroxyethyl)thiamine diphosphate:lipoamide, EC 1.2.4.1
   Lipoamide + 2-Hydroxyethyl-ThPP ⇌ TPP + S-Acetyldihydrolipoamide  (cytosol)
   Genes: 1670446_._3_._peg_._2290 and 1670446_._3_._peg_._2291

15. acetyl-CoA:enzyme N6-(dihydrolipoyl)lysine S-acetyltransferase, EC 2.3.1.12
   Acetyl-CoA + Dihydrolipoamide ⇌ CoA + S-Acetyldihydrolipoamide  (cytosol)
   Genes: 1670446_._3_._peg_._2289

16. D-glyceraldehyde-3-phosphate aldose-ketose-isomerase, EC 5.3.1.1
   Glyceraldehyde3-phosphate ⇌ Glycerone-phosphate  (cytosol)
   Genes: 1670446_._3_._peg_._832

17. D-Glucose-1-phosphate:D-glucose-1-phosphate 6-phosphotransferase, EC 2.7.1.41
   2 H+ + 2 Glucose-1-phosphate ⇌ D-Glucose + alpha-D-glucose-1,6-biphosphate  (cytosol)
   Genes: 1670446_._3_._peg_._2702 or 1670446_._3_._peg_._2703

18. D-glucose 1-epimerase, EC 5.1.3.3
   D-Glucose ⇌ beta-D-Glucose  (cytosol)
   Genes: 1670446_._3_._peg_._2636 or 1670446_._3_._peg_._866

19. Arbutin 6-phosphate glucohydrolase, EC 3.2.1.86
   H2O + Arbutin-6P → Quinol + beta-D-Glucose 6-phosphate  (cytosol)
   Genes: (1670446_._3_._peg_._1050 or 1670446_._3_._peg_._1719 or 1670446_._3_._peg_._1740 or 1670446_._3_._peg_._2658 or 1670446_._3_._peg_._2659 or 1670446_._3_._peg_._372 or 1670446_._3_._peg_._555 or 1670446_._3_._peg_._556) or (1670446_._3_._peg_._1050 or 1670446_._3_._peg_._1719 or 1670446_._3_._peg_._1740 or 1670446_._3_._peg_._2658 or 1670446_._3_._peg_._2659 or 1670446_._3_._peg_._372 or 1670446_._3_._peg_._555 or 1670446_._3_._peg_._556)

20. 2-Phospho-D-glycerate 2,3-phosphomutase, EC 5.4.2.1, 5.4.2.11, 5.4.2.12
   2-Phospho-D-glycerate ⇌ 3-Phosphoglycerate  (cytosol)
   Genes: 1670446_._3_._peg_._1270 or 1670446_._3_._peg_._1279 or 1670446_._3_._peg_._1797

21. Ethanol:NAD+ oxidoreductase, EC 1.1.1.1, 1.1.1.71
   NAD + Ethanol ⇌ NADH + H+ + Acetaldehyde  (cytosol)
   Genes: (1670446_._3_._peg_._1035 or 1670446_._3_._peg_._1199 or 1670446_._3_._peg_._2041 or 1670446_._3_._peg_._2725 or 1670446_._3_._peg_._291) or (1670446_._3_._peg_._1035 or 1670446_._3_._peg_._1199 or 1670446_._3_._peg_._2041 or 1670446_._3_._peg_._2725 or 1670446_._3_._peg_._291)

22. alpha-D-Glucose 1-phosphate 1,6-phosphomutase, EC 5.4.2.2, 5.4.2.5
   Glucose-1-phosphate ⇌ D-glucose-6-phosphate  (cytosol)
   Genes: 1670446_._3_._peg_._2789

Subsystem: Glycolysis / Gluconeogenesis